Membrane Lipid Metabolism in an organism or community that the file does not name
Subsystem of HeriocheirGB1 (maureencarey/paradigm), a genome-scale metabolic model of an organism or community that the file does not name. It holds 5 reactions.
The model file names no subsystems; reactions are grouped by the subsystem or pathway that their identifiers have in BiGG, VMH, KEGG or MetaCyc, so a group may be only a fragment of its pathway.

1. 3-hydroxyacyl-CoA dehydrogenase (3-oxohexanoyl-CoA), EC 1.1.1.35, 1.1.1.211
   3-Oxohexanoyl-CoA + H+ + NADH => (S)-3-Hydroxyhexanoyl-CoA + NAD+  (cytoplasm)

2. 3-hydroxyacyl-CoA dehydratase (3-hydroxyhexanoyl-CoA), EC 4.2.1.74, 4.2.1.17
   (S)-3-Hydroxyhexanoyl-CoA => H2O + Trans-Hex-2-enoyl-CoA  (cytoplasm)

3. Acyl-CoA dehydrogenase (butanoyl-CoA), EC 1.3.8.1, 1.3.8.7, 1.3.3.6, 1.3.99.-, 1.3.99.3
   Butanoyl-CoA + FAD => Crotonoyl-CoA + FADH2  (cytoplasm)

4. Acetyl-CoA C-acetyltransferase, EC 2.3.1.9
   2 Acetyl-CoA <=> Acetoacetyl-CoA + CoA  (cytoplasm)

5. 3-cis-2-trans-enoyl-CoA isomerase, EC 5.3.3.8
   Octadecenoyl-CoA (n-C18:1CoA) => Trans-Octadec-2-enoyl-CoA  (cytoplasm)